Cardiolipin Biosynthesis CL(18:1(9Z)/18:4(6Z,9Z,12Z,15Z)/22:6(4Z,7Z,10Z,13Z,16Z,19Z)/22:6(4Z,7Z,10Z,13Z,16Z,19Z)) (PW298206)

Organism: Mus musculus
Category: Metabolic
Propagated by homology from PW216833

Description:
Cardiolipin (CL) is an important component of the inner mitochondrial membrane where it constitutes about 20% of the total lipid composition. It is essential for the optimal function of numerous enzymes that are involved in mitochondrial energy metabolism (Wikipedia). Cardiolipin biosynthesis occurs mainly in the mitochondria, but there also exists an alternative synthesis route for CDP-diacylglycerol that takes place in the endoplasmic reticulum. This second route may supplement this pathway. All membrane-localized enzymes are coloured dark green in the image. First, dihydroxyacetone phosphate (or glycerone phosphate) from glycolysis is used by the cytosolic enzyme glycerol-3-phosphate dehydrogenase [NAD(+)] to synthesize sn-glycerol 3-phosphate. Second, the mitochondrial outer membrane enzyme glycerol-3-phosphate acyltransferase esterifies an acyl-group to the sn-1 position of sn-glycerol 3-phosphate to form 1-acyl-sn-glycerol 3-phosphate (lysophosphatidic acid or LPA). Third, the enzyme 1-acyl-sn-glycerol-3-phosphate acyltransferase converts LPA into phosphatidic acid (PA or 1,2-diacyl-sn-glycerol 3-phosphate) by esterifying an acyl-group to the sn-2 position of the glycerol backbone. PA is then transferred to the inner mitochondrial membrane to continue cardiolipin synthesis. Fourth, magnesium-dependent phosphatidate cytidylyltransferase catalyzes the conversion of PA into CDP-diacylglycerol. Fifth, CDP-diacylglycerol--glycerol-3-phosphate 3-phosphatidyltransferase synthesizes phosphatidylglycerophosphate (PGP). Sixth, phosphatidylglycerophosphatase and protein-tyrosine phosphatase dephosphorylates PGP to form phosphatidylglycerol (PG). Last, cardiolipin synthase catalyzes the synthesis of cardiolipin by transferring a phosphatidyl group from a second CDP-diacylglycerol to PG. It requires a divalent metal cation cofactor.

Reactions among these elements:
1. Dihydroxyacetone phosphate + NADH => Glycerol 3-phosphate + NAD; catalysed by Glycerol-3-phosphate dehydrogenase [NAD(+)], cytoplasmic (Gpd1)
2. Oleoyl-CoA + Glycerol 3-phosphate => Coenzyme A + LysoPA(18:1(9Z)/0:0); catalysed by Glycerol-3-phosphate acyltransferase (Gpam), glycerol-3-phosphate acyltransferase
3. LysoPA(18:1(9Z)/0:0) + Stearidonoyl-CoA => Coenzyme A + PA(18:1(9Z)/18:4(6Z,9Z,12Z,15Z)); catalysed by 1-Acyl-sn-glycerol-3-phosphate acyltransferase epsilon

Proteins:
Glycerol-3-phosphate dehydrogenase [NAD(+)], cytoplasmic (Gpd1, P13707); Glycerol-3-phosphate dehydrogenase [NAD(+)], cytoplasmic (Gpd1, Q5DTS5); 1-Acyl-sn-glycerol-3-phosphate acyltransferase epsilon (Agpat5, Q9D1E8); 1-acyl-sn-glycerol-3-phosphate acyltransferase epsilon (Agpat5, Q8CGN6); Phosphatidate cytidylyltransferase 2 (Cds2, Q99L43); Phosphatidate cytidylyltransferase 2 (Cds2, Q6NSU1); CDP-diacylglycerol--glycerol-3-phosphate 3-phosphatidyltransferase, mitochondrial (Pgs1, Q8BHF7); CDP-diacylglycerol--glycerol-3-phosphate 3-phosphatidyltransferase, mitochondrial (Pgs1, Q8R4R7); Phosphatidylglycerophosphatase and protein-tyrosine phosphatase 1 (Ptpmt1, Q66GT5); Phosphatidylglycerophosphatase and protein-tyrosine phosphatase 1 (Ptpmt1, Q9D622); Glycerol-3-phosphate acyltransferase; Cardiolipin synthase

Genes in the diagram:
Gpam, Crls1

Metabolites:
CDP-DG(22:6(4Z,7Z,10Z,13Z,16Z,19Z)/22:6(4Z,7Z,10Z,13Z,16Z,19Z)); Coenzyme A; Cytidine monophosphate; Cytidine triphosphate; Dihydroxyacetone phosphate; Glycerol 3-phosphate; Hydrogen Ion; LysoPA(18:1(9Z)/0:0); NAD; NADH; Oleoyl-CoA; PA(18:1(9Z)/18:4(6Z,9Z,12Z,15Z)); PG(16:0/16:0); Phosphate; Pyrophosphate; Stearidonoyl-CoA; Water